Pathway: Biotin metabolism - Bacillus thuringiensis HD1011
KEGG pathway btw00780
Organism: Bacillus thuringiensis HD1011 (Prokaryotes > Bacteria > Bacilli > Bacillus)
Projected from a reference pathway through KEGG orthologs, so not all of it need apply to this organism.
Class: Metabolism > Metabolism of cofactors and vitamins

Pimeloyl-ACP biosynthesis, BioC-BioH pathway, malonyl-ACP => pimeloyl-ACP (module M00572, complete in this genome)
1) Malonyl-[acyl-carrier protein] => Malonyl-[acp] methyl ester. S-Adenosyl-L-methionine + Malonyl-[acyl-carrier protein] <=> S-Adenosyl-L-homocysteine + Malonyl-[acp] methyl ester (R09543, EC 2.1.1.197). Catalysed by malonyl-CoA O-methyltransferase: BF38_5289.
2) Malonyl-[acp] methyl ester => 3-Ketoglutaryl-[acp] methyl ester. Malonyl-[acp] methyl ester + Malonyl-[acyl-carrier protein] <=> 3-Ketoglutaryl-[acp] methyl ester + CO2 + Acyl-carrier protein (R10115, EC 2.3.1.179). Catalysed by 3-oxoacyl-[acyl-carrier-protein] synthase II: fabF (BF38_2408).
3) 3-Ketoglutaryl-[acp] methyl ester => 3-Hydroxyglutaryl-[acp] methyl ester. 3-Ketoglutaryl-[acp] methyl ester + NADPH + H+ <=> 3-Hydroxyglutaryl-[acp] methyl ester + NADP+ (R10116, EC 1.1.1.100). Catalysed by 3-oxoacyl-[acyl-carrier protein] reductase: BF38_3007, BF38_385, BF38_4359, BF38_4500, fabG (BF38_4729), BF38_4956, fabG (BF38_5020), BF38_5569.
4) 3-Hydroxyglutaryl-[acp] methyl ester => Enoylglutaryl-[acp] methyl ester. 3-Hydroxyglutaryl-[acp] methyl ester <=> Enoylglutaryl-[acp] methyl ester + H2O (R10117, EC 4.2.1.59). Catalysed by 3-hydroxyacyl-[acyl-carrier-protein] dehydratase: fabZ (BF38_1006), BF38_4060.
5) Enoylglutaryl-[acp] methyl ester => Glutaryl-[acp] methyl ester. Enoylglutaryl-[acp] methyl ester + NADPH + H+ <=> Glutaryl-[acp] methyl ester + NADP+ (R10118, EC 1.3.1.10). Catalysed by enoyl-[acyl-carrier protein] reductase I: fabI (BF38_2450).
6) Glutaryl-[acp] methyl ester => 3-Ketopimeloyl-[acp] methyl ester. Glutaryl-[acp] methyl ester + Malonyl-[acyl-carrier protein] <=> 3-Ketopimeloyl-[acp] methyl ester + CO2 + Acyl-carrier protein (R10119, EC 2.3.1.179). Catalysed by 3-oxoacyl-[acyl-carrier-protein] synthase II: fabF.
7) 3-Ketopimeloyl-[acp] methyl ester => 3-Hydroxypimeloyl-[acp] methyl ester. 3-Ketopimeloyl-[acp] methyl ester + NADPH + H+ <=> 3-Hydroxypimeloyl-[acp] methyl ester + NADP+ (R10120, EC 1.1.1.100). Catalysed by 3-oxoacyl-[acyl-carrier protein] reductase: BF38_3007, BF38_385, BF38_4359, BF38_4500, fabG, BF38_4956, BF38_5569.
8) 3-Hydroxypimeloyl-[acp] methyl ester => Enoylpimeloyl-[acp] methyl ester. 3-Hydroxypimeloyl-[acp] methyl ester <=> Enoylpimeloyl-[acp] methyl ester + H2O (R10121, EC 4.2.1.59). Catalysed by 3-hydroxyacyl-[acyl-carrier-protein] dehydratase: fabZ, BF38_4060.
9) Enoylpimeloyl-[acp] methyl ester => Pimeloyl-[acyl-carrier protein] methyl ester. Enoylpimeloyl-[acp] methyl ester + NADPH + H+ <=> Pimeloyl-[acyl-carrier protein] methyl ester + NADP+ (R10122, EC 1.3.1.10). Catalysed by enoyl-[acyl-carrier protein] reductase I: fabI.
10) Pimeloyl-[acyl-carrier protein] methyl ester => Pimeloyl-[acyl-carrier protein]. Pimeloyl-[acyl-carrier protein] methyl ester + H2O <=> Pimeloyl-[acyl-carrier protein] + Methanol (R09725, EC 3.1.1.85). Catalysed by pimeloyl-[acyl-carrier protein] methyl ester esterase: BF38_5290.

Biotin biosynthesis, pimeloyl-ACP/CoA => biotin (module M00123, complete in this genome)
1) Pimeloyl-[acyl-carrier protein] => 8-Amino-7-oxononanoate. Pimeloyl-[acyl-carrier protein] + L-Alanine <=> 8-Amino-7-oxononanoate + Acyl-carrier protein + CO2 (R10124, EC 2.3.1.47). Catalysed by 8-amino-7-oxononanoate synthase: bioF (BF38_5291).
2) New starting compound: Pimeloyl-CoA => 8-Amino-7-oxononanoate. Pimeloyl-CoA + L-Alanine <=> 8-Amino-7-oxononanoate + CoA + CO2 (R03210, EC 2.3.1.47). Catalysed by 8-amino-7-oxononanoate synthase: bioF.
3) 8-Amino-7-oxononanoate => 7,8-Diaminononanoate. S-Adenosyl-L-methionine + 8-Amino-7-oxononanoate <=> S-Adenosyl-4-methylthio-2-oxobutanoate + 7,8-Diaminononanoate (R03231, EC 2.6.1.62). Catalysed by adenosylmethionine---8-amino-7-oxononanoate aminotransferase: bioA (BF38_5293).
4) 7,8-Diaminononanoate => Dethiobiotin. ATP + 7,8-Diaminononanoate + CO2 <=> ADP + Orthophosphate + Dethiobiotin (R03182, EC 6.3.3.3). Catalysed by dethiobiotin synthetase: bioD (BF38_5292).
5) Dethiobiotin => Biotin. Dethiobiotin + Sulfur donor + 2 S-Adenosyl-L-methionine + 2 e- + 2 H+ <=> Biotin + 2 L-Methionine + 2 5'-Deoxyadenosine (R01078, EC 2.8.1.6). Catalysed by biotin synthase: bioB (BF38_5288).

Further reactions
- 8-Amino-7-(carboxyamino)nonanoate => Dethiobiotin. 8-Amino-7-(carboxyamino)nonanoate + ATP <=> Dethiobiotin + ADP + Orthophosphate (R12934, EC 6.3.3.3). Catalysed by dethiobiotin synthetase: bioD.
- Biotin => Biotinyl-5'-AMP. ATP + Biotin <=> Diphosphate + Biotinyl-5'-AMP (R01074, EC 6.3.4.15). Catalysed by BirA family transcriptional regulator, biotin operon repressor / biotin---[acetyl-CoA-carboxylase] ligase: birA (BF38_2756).
- Biotinyl-5'-AMP => Holo-[carboxylase]. Biotinyl-5'-AMP + Apo-[carboxylase] <=> AMP + Holo-[carboxylase] (R05145, EC 6.3.4.15). Catalysed by BirA family transcriptional regulator, biotin operon repressor / biotin---[acetyl-CoA-carboxylase] ligase: birA.

Modules complete in this genome
- Biotin biosynthesis, pimeloyl-ACP/CoA => biotin (M00123)
- Pimeloyl-ACP biosynthesis, BioC-BioH pathway, malonyl-ACP => pimeloyl-ACP (M00572)
